Glycerophospholipid metabolism in Neisseria weaveri
Subsystem of 28091.9 (emmamglass/Bacterial_Pathogens_GENRE_Database), a genome-scale metabolic model of Neisseria weaveri. It holds 21 reactions and 18 genes.
The model file names no subsystems; reactions are grouped by the subsystem or pathway that their identifiers have in BiGG, VMH, KEGG or MetaCyc, so a group may be only a fragment of its pathway.
Gene identifiers with a prefix, such as nwe:SAMEA3174300_1364, appear to be sequence matches in KEGG and can belong to other species.

1. Phsophatidyl-L-serine carboxy-lyase, EC 4.1.1.65
   ps_BS + H+ <-> Phosphatidylethanolamine + CO2  (cytosol)
   Genes: nwe:SAMEA3174300_1364 or lbl:LBL_1850 or lbj:LBJ_1632

2. Phosphatidylethanolamine 2-acylhydrolase, EC 3.1.1.4
   H2O + Phosphatidylethanolamine <-> L-2-Lysophosphatidylethanolamine + Carboxylic acid + H+  (cytosol)
   Genes: nwe:SAMEA3174300_0459

3. L-2-Lysophosphatidylethanolamine aldehydohydrolase, EC 3.1.1.5
   L-1-Lysophosphatidylethanolamine + H2O <-> Carboxylic acid + Glycerophosphoethanolamine + H+  (cytosol)
   Genes: aym:YM304_37040

4. 1-Acyl-sn-glycero-3-phosphoethanolamine aldehydohydrolase, EC 3.1.1.5
   L-2-Lysophosphatidylethanolamine + H2O <-> Carboxylic acid + H+ + Glycerophosphoethanolamine  (cytosol)
   Genes: aym:YM304_37040

5. 2-Lysophosphatidylcholine Acylhydrolase, EC 3.1.1.5
   2-Lysolecithin + H2O <-> Carboxylic acid + H+ + Glycerophosphocholine  (cytosol)
   Genes: aym:YM304_37040

6. Phosphatidylserine 1-acylhydrolase, EC 3.1.1.32
   H2O + ps_BS <-> 2-Acyl-sn-glycero-3-phosphoserine + Carboxylic acid + H+  (cytosol)
   Genes: nwe:SAMEA3174300_0459

7. Phosphatidylethanolamine 1-acylhydrolase, EC 3.1.1.32
   H2O + Phosphatidylethanolamine <-> Carboxylic acid + H+ + L-1-Lysophosphatidylethanolamine  (cytosol)
   Genes: nwe:SAMEA3174300_0459

8. 2-Acyl-sn-glycero-3-phosphoethanolamine O-acyltransferase, EC 2.3.1.40
   L-1-Lysophosphatidylethanolamine + Acyl-[acyl-carrier protein] <-> Phosphatidylethanolamine + ACP  (cytosol)
   Genes: nst:Nstercoris_01073

9. Phosphatidylethanolamine phosphatidohydrolase, EC 3.1.4.4
   H2O + Phosphatidylethanolamine <-> H+ + Aminoethanol + 1,2-diacyl-sn-glycerol 3-phosphate  (cytosol)
   Genes: pfg:AB870_00235

10. Ethanolamine Ammonia-Lyase (Acetaldehyde-Forming), EC 4.3.1.7
   Aminoethanol -> NH3 + Acetaldehyde  (cytosol)
   Genes: emu:EMQU_2210

11. CTP:phosphatidate cytidyltransferase, EC 2.7.7.41
   CTP + 1,2-diacyl-sn-glycerol 3-phosphate <-> PPi + CDP-diacylglycerol  (cytosol)
   Genes: nwe:SAMEA3174300_1295 or nwe:SAMEA3174300_1542 or ppud:DW66_4891

12. Cdp-Diacylglycerol:Phosphatidylglycerol 3-Phosphatidyltransferase, EC 2.7.8.-
   Phosphatidylglycerol + CDP-diacylglycerol <-> Cardiolipin + CMP + H+  (cytosol)
   Genes: nwe:SAMEA3174300_1346

13. cardiolipin synthase, EC 2.7.8.-
   2 Phosphatidylglycerol <-> Glycerol + Cardiolipin  (cytosol)
   Genes: cly:Celly_2120 or xph:XppCFBP6546_13635 or nwe:SAMEA3174300_1144

14. CDPdiacylglycerol:sn-glycerol-3-phosphate 3-phosphatidyltransferase, EC 2.7.8.5
   Glycerol-3-phosphate + CDP-diacylglycerol <-> CMP + H+ + Phosphatidylglycerophosphate  (cytosol)
   Genes: nwe:SAMEA3174300_1293

15. Phosphatidylglycerophosphate phosphohydrolase, EC 3.1.3.27
   Phosphatidylglycerophosphate + H2O <-> Phosphate + Phosphatidylglycerol  (cytosol)
   Genes: nwe:SAMEA3174300_0122

16. Phosphatidylcholine phosphatidohydrolase, EC 3.1.4.4
   H2O + Lecithin <-> Choline + H+ + 1,2-diacyl-sn-glycerol 3-phosphate  (cytosol)
   Genes: pfg:AB870_00235

17. 2-Acyl-sn-glycero-3-phosphocholine acylhydrolase, EC 3.1.1.5
   3-Lysolecithin + H2O <-> Glycerophosphocholine + Fatty acid + H+  (cytosol)
   Genes: aym:YM304_37040

18. Phosphatidylcholine 2-acylhydrolase, EC 3.1.1.4
   H2O + Lecithin <-> H+ + 2-Lysolecithin + Fatty acid  (cytosol)
   Genes: nwe:SAMEA3174300_0459

19. Phosphatidylcholine 1-acylhydrolase, EC 3.1.1.32
   H2O + Lecithin <-> H+ + 3-Lysolecithin + Fatty acid  (cytosol)
   Genes: nwe:SAMEA3174300_0459

20. 1.1.1.8-RXN, EC 1.1.1.94
   NAD + Glycerol-3-phosphate <-> NADH + H+ + Glycerone-phosphate  (cytosol)
   Genes: nwe:SAMEA3174300_2010

21. Glycerol-3-Phosphate Dehydrogenase (Nad(P)+)-(Nadp), EC 1.1.1.94
   NADP + Glycerol-3-phosphate <-> NADPH + H+ + Glycerone-phosphate  (cytosol)
   Genes: nwe:SAMEA3174300_2010

Genes: aym:YM304_37040, nwe:SAMEA3174300_1364, lbl:LBL_1850, lbj:LBJ_1632, nwe:SAMEA3174300_1346, cly:Celly_2120, xph:XppCFBP6546_13635, nwe:SAMEA3174300_1144, nwe:SAMEA3174300_0459, nwe:SAMEA3174300_2010, nst:Nstercoris_01073, nwe:SAMEA3174300_1295, nwe:SAMEA3174300_1542, ppud:DW66_4891, emu:EMQU_2210, nwe:SAMEA3174300_0122, nwe:SAMEA3174300_1293, pfg:AB870_00235